One subsystem of AGORA2 Staphylococcus aureus subsp aureus 21342, a genome-scale metabolic model of Staphylococcus aureus subsp aureus 21342, version 2.01: 32 reactions and 31 genes.

- Water + Salicin 6-phosphate -> 2-(Hydroxymethyl)phenol + D-Glucose 6-phosphate in the cytosol. 6-phospho-beta-glucosidase (EC 3.2.1.86), encoded by SA21342_RS17135.
- D-Glucose 6-phosphate <-> beta-D-glucose 6-phosphate in the cytosol. alpha-D-Glucose 6-phosphate ketol-isomerase (EC 5.3.1.9), encoded by SA21342_RS07955.
- beta-D-glucose 6-phosphate <-> D-Fructose 6-phosphate in the cytosol. beta-D-Glucose 6-phosphate ketol-isomerase (EC 5.3.1.9), encoded by SA21342_RS07955.
- ATP + D-Fructose 6-phosphate -> ADP + D-Fructose 1,6-bisphosphate + proton in the cytosol. Phosphofructokinase (EC 2.7.1.11), encoded by 904772.3.2121_22.peg.
- D-Fructose 1,6-bisphosphate <-> Dihydroxyacetone phosphate + Glyceraldehyde 3-phosphate in the cytosol. Fructose-Bisphosphate Aldolase (EC 4.1.2.13), encoded by 904772.3.1332_4.peg or 904772.3.1772_5.peg.
- Dihydroxyacetone phosphate <-> Glyceraldehyde 3-phosphate in the cytosol. Triose-Phosphate Isomerase (EC 5.3.1.1), encoded by 904772.3.567_45.peg.
- Glyceraldehyde 3-phosphate + Nicotinamide adenine dinucleotide + hydrogenphosphate <-> 3-Phospho-D-glyceroyl phosphate + proton + Nicotinamide adenine dinucleotide - reduced in the cytosol. Glyceraldehyde-3-Phosphate Dehydrogenase (EC 1.2.1.12, 1.2.1.59), no gene assigned.
- 3-Phospho-D-glyceroyl phosphate + Water -> 3-Phospho-D-glycerate + proton + hydrogenphosphate in the cytosol. Acylphosphatase (EC 3.6.1.7), encoded by SA21342_RS03630.
- 3-Phospho-D-glycerate + ATP <-> 3-Phospho-D-glyceroyl phosphate + ADP in the cytosol. Phosphoglycerate Kinase (EC 2.7.2.3), encoded by 904772.3.568_30.peg.
- D-Glycerate 2-phosphate <-> 3-Phospho-D-glycerate in the cytosol. Phosphoglycerate Mutase (EC 5.4.2.1, 5.4.2.11, 5.4.2.12), encoded by 904772.3.1137_33.peg or 904772.3.566_34.peg.
- D-Fructose 1,6-bisphosphate + Water -> D-Fructose 6-phosphate + hydrogenphosphate in the cytosol. Fructose-Bisphosphatase (EC 3.1.3.11), encoded by 904772.3.1227_9.peg.
- D-Glucose 6-phosphate <-> D-Fructose 6-phosphate in the cytosol. Glucose-6-Phosphate Isomerase (EC 5.3.1.9), encoded by 904772.3.846_27.peg.
- D-Glucose 1-phosphate <-> D-Glucose 6-phosphate in the cytosol. Phosphoglucomutase (EC 5.4.2.2, 5.4.2.5, 5.4.2.8), no gene assigned.
- Water + Salicin 6-phosphate -> 2-(Hydroxymethyl)phenol + beta-D-glucose 6-phosphate in the cytosol. Salicin 6 phosphate glucohydrolase (EC 3.2.1.86), encoded by SA21342_RS17135.
- Arbutin 6-phosphate + Water -> D-Glucose 6-phosphate + Hydroquinone in the cytosol. Arbutin 6-phosphate glucohydrolase (EC 3.2.1.86), encoded by SA21342_RS17135.
- Arbutin 6-phosphate + Water -> beta-D-glucose 6-phosphate + Hydroquinone in the cytosol. Arbutin 6-phosphate glucohydrolase (EC 3.2.1.86), encoded by SA21342_RS17135.
- Ethanol + Nicotinamide adenine dinucleotide <-> Acetaldehyde + proton + Nicotinamide adenine dinucleotide - reduced in the cytosol. alcohol dehydrogenase (ethanol) (EC 1.1.1.1, 1.1.1.71), encoded by SA21342_RS14215 or SA21342_RS15675.
- Acetaldehyde + Water + Nicotinamide adenine dinucleotide -> Acetate + 2 proton + Nicotinamide adenine dinucleotide - reduced in the cytosol. Aldehyde Dehydrogenase (Acetaldehyde, NAD) (EC 1.2.1.3, 1.2.1.5), encoded by SA21342_RS05385 or SA21342_RS13040.
- Acetate + ATP + Coenzyme A -> Acetyl-CoA + AMP + Diphosphate in the cytosol. Acetyl Coenzyme A Synthetase (EC 6.2.1.1), encoded by SA21342_RS04230.
- S-Acetyldihydrolipoamide + Coenzyme A <-> Acetyl-CoA + dihydrolipoamide in the cytosol. pyruvate dehydrogenase (dihydrolipoamide) reversible (EC 2.3.1.12), encoded by SA21342_RS16055.
- dihydrolipoamide + Nicotinamide adenine dinucleotide -> proton + lipoamide + Nicotinamide adenine dinucleotide - reduced in the cytosol. pyruvate dehydrogenase (dihydrolipoamide dehydrogenase) (EC 1.8.1.4), encoded by SA21342_RS13745 or SA21342_RS16060 or SA21342_RS15610.
- Acetaldehyde + Thiamine diphosphate <-> Hydroxy ethyl Thiamin diphosphate in the cytosol. Thiamin diphosphate carboxylase, encoded by SA21342_RS14405.
- D-Glyceraldehyde + Water + Nicotinamide adenine dinucleotide -> D-glycerate + 2 proton + Nicotinamide adenine dinucleotide - reduced in the cytosol. aldehyde dehydrogenase D glyceraldehyde NAD, encoded by SA21342_RS05385 or SA21342_RS13040.
- 6-Phospho-beta-D-glucosyl-(1,4)-D-glucose + Water -> D-Glucose 6-phosphate + D-glucose in the cytosol. 6-phospho-beta-glucosidase (EC 3.2.1.86), encoded by SA21342_RS17135.
- beta D-glucose <-> D-glucose in the cytosol. aldose 1-epimerase (glucose), reversible (EC 5.1.3.3), encoded by SA21342_RS07840.
- ATP + D-glucose -> ADP + D-Glucose 6-phosphate + proton in the cytosol. Hexokinase (D-Glucose:ATP) (EC 2.7.1.1, 2.7.1.2), encoded by SA21342_RS13885.
- D-Glycerate 2-phosphate <-> Water + Phosphoenolpyruvate in the cytosol. Enolase (EC 4.2.1.11), encoded by 904772.3.565_3.peg.
- ADP + proton + Phosphoenolpyruvate -> ATP + Pyruvate in the cytosol. Pyruvate Kinase (EC 2.7.1.40), encoded by 904772.3.2122_36.peg.
- L-lactate + Nicotinamide adenine dinucleotide <-> proton + Nicotinamide adenine dinucleotide - reduced + Pyruvate in the cytosol. L-Lactate Dehydrogenase (EC 1.1.1.27), encoded by SA21342_RS14645 or SA21342_RS10705.
- ATP + D-Fructose 1-phosphate -> ADP + D-Fructose 1,6-bisphosphate + proton in the cytosol. fructose-1-phosphate kinase (EC 2.7.1.56), encoded by SA21342_RS05155 and SA21342_RS06780.
- ATP + beta D-glucose -> ADP + beta-D-glucose 6-phosphate + proton in the cytosol. ATPD-glucose 6-phosphotransferase (EC 2.7.1.1), encoded by SA21342_RS13885.
- ATP + D-Tagatose 6-phosphate -> ADP + proton + D-Tagatose 1,6-biphosphate in the cytosol. Phosphofructokinase (EC 2.7.1.11), encoded by (SA21342_RS06780 and SA21342_RS05155) or SA21342_RS14880.

Subsystem: Glycolysis/gluconeogenesis